One subsystem of Path2Models BMID000000140575, a genome-scale metabolic model of Cryptobacterium curtum (strain ATCC 700683 / DSM 15641 / 12-3): 2 reactions and 2 genes.
The model assigns no subsystems; reactions are grouped by the KEGG pathway of their KEGG reaction, so a group may be only a fragment of its pathway. Arrows are two-way because the pipeline did not curate directions.

1. L-Phenylalanine:2-oxoglutarate aminotransferase, EC 2.6.1.1, 2.6.1.24, 2.6.1.42, 2.6.1.5, 2.6.1.57, 2.6.1.58, 2.6.1.60, 2.6.1.7, 2.6.1.9
   2-oxoglutarate + L-phenylalanine <-> keto-phenylpyruvate + L-glutamate  (intracellular)
   Genes: Ccur_02010 or MetaCyc_GH4Z_202_MONOMER
   KEGG R00694

2. L-phenylalanine:pyruvate aminotransferase, EC 2.6.1.58
   pyruvate + L-phenylalanine <-> keto-phenylpyruvate + L-alanine zwitterion  (intracellular)
   Genes: Ccur_02010
   KEGG R00692

Subsystem: Tropane, piperidine and pyridine alkaloid biosynthesis